One subsystem of Path2Models BMID000000141385, a genome-scale metabolic model of Campylobacter fetus subsp. fetus (strain 82-40): 6 reactions and 4 genes.
The model assigns no subsystems; reactions are grouped by the KEGG pathway of their KEGG reaction, so a group may be only a fragment of its pathway. Arrows are two-way because the pipeline did not curate directions.

1. L-Phenylalanine:2-oxoglutarate aminotransferase, EC 2.6.1.1, 2.6.1.24, 2.6.1.42, 2.6.1.5, 2.6.1.57, 2.6.1.58, 2.6.1.60, 2.6.1.7, 2.6.1.9
   2-oxoglutarate + L-phenylalanine <-> keto-phenylpyruvate + L-glutamate  (intracellular)
   Genes: CFF8240_0268 or CFF8240_0897

2. D-Phenylalanine:2-oxoglutarate aminotransferase, EC 2.6.1.21
   2-oxoglutarate + D-phenylalanine zwitterion <-> keto-phenylpyruvate + D-glutamate  (intracellular)
   Genes: CFF8240_0563

3. L-phenylalanine:NAD+ oxidoreductase (deaminating), EC 1.4.1.20, 1.4.1.9
   H2O + NAD(+) + L-phenylalanine <-> H(+) + NADH(2-) + NH4(+) + keto-phenylpyruvate  (intracellular)
   Genes: CFF8240_0268 or CFF8240_0897

4. L-Phenylalanine:oxygen oxidoreductase (deaminating), EC 1.4.3.2
   H2O + dioxygen + L-phenylalanine <-> NH4(+) + keto-phenylpyruvate + hydrogen peroxide  (intracellular)
   Genes: CFF8240_0268 or CFF8240_0897

5. L-phenylalanine:pyruvate aminotransferase, EC 2.6.1.58
   pyruvate + L-phenylalanine <-> keto-phenylpyruvate + L-alanine zwitterion  (intracellular)
   Genes: CFF8240_0268 or CFF8240_0897

6. S-Adenosyl-L-methionine:caffeoyl-CoA 3-O-methyltransferase, EC 2.1.1.104
   H(+) + S-adenosyl-L-homocysteine + feruloyl-CoA <-> S-adenosyl-L-methionine + caffeoyl-CoA  (intracellular)
   Genes: CFF8240_1591

Subsystem: Phenylalanine metabolism